A KEGG organism pathway
Organism: Finegoldia magna (Prokaryotes > Bacteria > other Bacillota > Finegoldia)
The steps and any description are KEGG's general ones. This genome's genes are matched to them by orthology.

## Reaction sequence 1
1. Dimethylallyl diphosphate + Isopentenyl diphosphate <=> Geranyl diphosphate. Dimethylallyl diphosphate + Isopentenyl diphosphate <=> Diphosphate + Geranyl diphosphate (R01658, EC 2.5.1.1). Catalysed by geranylgeranyl diphosphate synthase, type II: FMG_0840.
2. Geranyl diphosphate + Isopentenyl diphosphate <=> trans,trans-Farnesyl diphosphate. Geranyl diphosphate + Isopentenyl diphosphate <=> Diphosphate + trans,trans-Farnesyl diphosphate (R02003, EC 2.5.1.10). Catalysed by geranylgeranyl diphosphate synthase, type II: FMG_0840.
3. trans,trans-Farnesyl diphosphate + Isopentenyl diphosphate <=> Geranylgeranyl diphosphate. trans,trans-Farnesyl diphosphate + Isopentenyl diphosphate <=> Diphosphate + Geranylgeranyl diphosphate (R02061, EC 2.5.1.29). Catalysed by geranylgeranyl diphosphate synthase, type II: FMG_0840.

## Reaction sequence 2 (genes listed for only part of it)
1. D-Glyceraldehyde 3-phosphate + Pyruvate <=> 1-Deoxy-D-xylulose 5-phosphate. Reaction R05636. No gene is listed for this step.
2. 1-Deoxy-D-xylulose 5-phosphate <=> 2-C-Methyl-D-erythritol 4-phosphate. Reaction R05688. No gene is listed for this step.
3. 2-C-Methyl-D-erythritol 4-phosphate <=> 4-(Cytidine 5'-diphospho)-2-C-methyl-D-erythritol. 2-C-Methyl-D-erythritol 4-phosphate + CTP <=> 4-(Cytidine 5'-diphospho)-2-C-methyl-D-erythritol + Diphosphate (R05633, EC 2.7.7.60). Catalysed by 2-C-methyl-D-erythritol 4-phosphate cytidylyltransferase: FMG_1230.
4. 4-(Cytidine 5'-diphospho)-2-C-methyl-D-erythritol <=> 2-Phospho-4-(cytidine 5'-diphospho)-2-C-methyl-D-erythritol. 4-(Cytidine 5'-diphospho)-2-C-methyl-D-erythritol + ATP <=> 2-Phospho-4-(cytidine 5'-diphospho)-2-C-methyl-D-erythritol + ADP (R05634, EC 2.7.1.148). Catalysed by 4-diphosphocytidyl-2-C-methyl-D-erythritol kinase: FMG_0552.
5. 2-Phospho-4-(cytidine 5'-diphospho)-2-C-methyl-D-erythritol <=> 2-C-Methyl-D-erythritol 2,4-cyclodiphosphate. 2-Phospho-4-(cytidine 5'-diphospho)-2-C-methyl-D-erythritol <=> 2-C-Methyl-D-erythritol 2,4-cyclodiphosphate + CMP (R05637, EC 4.6.1.12). Catalysed by 2-C-methyl-D-erythritol 2,4-cyclodiphosphate synthase: FMG_1229.
6. 2-C-Methyl-D-erythritol 2,4-cyclodiphosphate <=> 1-Hydroxy-2-methyl-2-butenyl 4-diphosphate. 2-C-Methyl-D-erythritol 2,4-cyclodiphosphate + 2 Reduced ferredoxin <=> 1-Hydroxy-2-methyl-2-butenyl 4-diphosphate + H2O + 2 Oxidized ferredoxin (R08689, EC 1.17.7.1). Catalysed by (E)-4-hydroxy-3-methylbut-2-enyl-diphosphate synthase: FMG_0730. Alternatively: 1-Hydroxy-2-methyl-2-butenyl 4-diphosphate + H2O + Oxidized flavodoxin <=> 2-C-Methyl-D-erythritol 2,4-cyclodiphosphate + Reduced flavodoxin (R10859, EC 1.17.7.3). Catalysed by (E)-4-hydroxy-3-methylbut-2-enyl-diphosphate synthase: FMG_0730.
7. 1-Hydroxy-2-methyl-2-butenyl 4-diphosphate <=> Isopentenyl diphosphate. 1-Hydroxy-2-methyl-2-butenyl 4-diphosphate + 2 Reduced ferredoxin + 2 H+ <=> Isopentenyl diphosphate + 2 Oxidized ferredoxin + H2O (R05884, EC 1.17.7.4). Catalysed by 4-hydroxy-3-methylbut-2-en-1-yl diphosphate reductase: FMG_0826.
8. Isopentenyl diphosphate <=> Dimethylallyl diphosphate (R01123, EC 5.3.3.2). Catalysed by isopentenyl-diphosphate Delta-isomerase: FMG_1144.

## Reaction sequence 3 (genes listed for only part of it)
1. Phosphoenolpyruvate + D-Erythrose 4-phosphate <=> 2-Dehydro-3-deoxy-D-arabino-heptonate 7-phosphate. Phosphoenolpyruvate + D-Erythrose 4-phosphate + H2O <=> 2-Dehydro-3-deoxy-D-arabino-heptonate 7-phosphate + Orthophosphate (R01826, EC 2.5.1.54). Catalysed by 3-deoxy-7-phosphoheptulonate synthase: FMG_1243.
2. 2-Dehydro-3-deoxy-D-arabino-heptonate 7-phosphate <=> 3-Dehydroquinate. 2-Dehydro-3-deoxy-D-arabino-heptonate 7-phosphate <=> 3-Dehydroquinate + Orthophosphate (R03083, EC 4.2.3.4). Catalysed by 3-dehydroquinate synthase: FMG_1242.
3. 3-Dehydroquinate <=> 3-Dehydroshikimate. 3-Dehydroquinate <=> 3-Dehydroshikimate + H2O (R03084, EC 4.2.1.10). Catalysed by 3-dehydroquinate dehydratase II: FMG_1237.
4. 3-Dehydroshikimate <=> Shikimate. Reaction R02413. No gene is listed for this step.
5. Shikimate <=> Shikimate 3-phosphate. Reaction R02412. No gene is listed for this step.
6. Shikimate 3-phosphate <=> 5-O-(1-Carboxyvinyl)-3-phosphoshikimate. Phosphoenolpyruvate + Shikimate 3-phosphate <=> Orthophosphate + 5-O-(1-Carboxyvinyl)-3-phosphoshikimate (R03460, EC 2.5.1.19). Catalysed by 3-phosphoshikimate 1-carboxyvinyltransferase: FMG_1241.
7. 5-O-(1-Carboxyvinyl)-3-phosphoshikimate <=> Chorismate. 5-O-(1-Carboxyvinyl)-3-phosphoshikimate <=> Chorismate + Orthophosphate (R01714, EC 4.2.3.5). Catalysed by chorismate synthase: FMG_1240.

## Reaction sequence 4 (genes listed for only part of it)
1. L-Aspartate <=> 4-Phospho-L-aspartate. ATP + L-Aspartate <=> ADP + 4-Phospho-L-aspartate (R00480, EC 2.7.2.4). Catalysed by aspartate kinase: FMG_0317.
2. 4-Phospho-L-aspartate <=> L-Aspartate 4-semialdehyde. L-Aspartate 4-semialdehyde + Orthophosphate + NADP+ <=> 4-Phospho-L-aspartate + NADPH + H+ (R02291, EC 1.2.1.11). Catalysed by aspartate-semialdehyde dehydrogenase: FMG_0318.
3. L-Aspartate 4-semialdehyde <=> L-Homoserine. L-Homoserine + NAD+ <=> L-Aspartate 4-semialdehyde + NADH + H+ (R01773, EC 1.1.1.3). Catalysed by homoserine dehydrogenase: FMG_0319. Alternatively: L-Homoserine + NADP+ <=> L-Aspartate 4-semialdehyde + NADPH + H+ (R01775, EC 1.1.1.3). Catalysed by homoserine dehydrogenase: FMG_0319.
4. L-Homoserine <=> O-Phospho-L-homoserine. Reaction R01771. No gene is listed for this step.
5. O-Phospho-L-homoserine <=> L-Threonine. O-Phospho-L-homoserine + H2O <=> L-Threonine + Orthophosphate (R01466, EC 4.2.3.1). Catalysed by threonine synthase: FMG_0320, FMG_1264.

## Reaction sequence 5 (genes listed for only part of it)
1. D-Glucose 1-phosphate <=> ADP-glucose. ATP + D-Glucose 1-phosphate <=> Diphosphate + ADP-glucose (R00948, EC 2.7.7.27). Catalysed by glucose-1-phosphate adenylyltransferase: FMG_1037, FMG_1038.
2. ADP-glucose <=> Amylose. ADP-glucose + Amylose <=> ADP + Amylose (R02421, EC 2.4.1.21). Catalysed by starch synthase: FMG_1036.
3. Amylose <=> Starch (R02110, EC 2.4.1.18). Catalysed by 1,4-alpha-glucan branching enzyme: FMG_1039.
4. Starch <=> Maltodextrin. Reaction R11261. No gene is listed for this step.
5. Maltodextrin <=> 1-alpha-D-[(1->4)-alpha-D-Glucosyl](n-1)-alpha-D-glucopyranoside. Reaction R01824. No gene is listed for this step.
6. 1-alpha-D-[(1->4)-alpha-D-Glucosyl](n-1)-alpha-D-glucopyranoside <=> alpha,alpha-Trehalose. Reaction R11256. No gene is listed for this step.

## Further reactions
- 3-Methyl-2-oxobutanoic acid <=> L-Valine. L-Valine + 2-Oxoglutarate <=> 3-Methyl-2-oxobutanoic acid + L-Glutamate (R01214, EC 2.6.1.42). Catalysed by branched-chain amino acid aminotransferase: FMG_1138.
- (S)-3-Methyl-2-oxopentanoic acid <=> L-Isoleucine. L-Isoleucine + 2-Oxoglutarate <=> (S)-3-Methyl-2-oxopentanoic acid + L-Glutamate (R02199, EC 2.6.1.42). Catalysed by branched-chain amino acid aminotransferase: FMG_1138.
- L-Histidinol phosphate <=> L-Histidinol. L-Histidinol phosphate + H2O <=> L-Histidinol + Orthophosphate (R03013, EC 3.1.3.15). Catalysed by histidinol-phosphatase (PHP family): FMG_0406.
- 2-Phosphoglycolate <=> Glycolate. 2-Phosphoglycolate + H2O <=> Glycolate + Orthophosphate (R01334, EC 3.1.3.18). Catalysed by phosphoglycolate phosphatase: FMG_0288, FMG_1246.
- Glycine <=> L-Serine. 5,10-Methylenetetrahydrofolate + Glycine + H2O <=> Tetrahydrofolate + L-Serine (R00945, EC 2.1.2.1). Catalysed by glycine hydroxymethyltransferase: FMG_0855.
- Glycine <=> Ammonia. Glycine + Tetrahydrofolate + NAD+ <=> 5,10-Methylenetetrahydrofolate + Ammonia + CO2 + NADH + H+ (R01221, EC 1.4.1.27). Catalysed by glycine cleavage system P protein (glycine dehydrogenase) subunit 1: FMG_0464; glycine cleavage system P protein (glycine dehydrogenase) subunit 2: FMG_0465; dihydrolipoyl dehydrogenase: FMG_0466; glycine cleavage system T protein (aminomethyltransferase): FMG_0462; glycine cleavage system H protein: FMG_0463.
- Riboflavin <=> FMN. ATP + Riboflavin <=> ADP + FMN (R00549, EC 2.7.1.26). Catalysed by riboflavin kinase / FMN adenylyltransferase: FMG_0763.
- FMN <=> FAD. ATP + FMN <=> Diphosphate + FAD (R00161, EC 2.7.7.2). Catalysed by riboflavin kinase / FMN adenylyltransferase: FMG_0763.
- Anthraniloyl-CoA <=> 2-Methylquinolin-4-ol. Anthraniloyl-CoA + 2 Malonyl-CoA <=> 2-Methylquinolin-4-ol + 3 CO2 + 3 CoA (R12049, EC 2.3.1.-). Catalysed by acyl carrier protein: FMG_0849.
- L-Methionine <=> S-Adenosyl-L-methionine. Orthophosphate + Diphosphate + S-Adenosyl-L-methionine <=> ATP + L-Methionine + H2O (R00177, EC 2.5.1.6). Catalysed by S-adenosylmethionine synthetase: FMG_1158.
- Ammonia <=> L-Glutamine. ATP + L-Glutamate + Ammonia <=> ADP + Orthophosphate + L-Glutamine (R00253, EC 6.3.1.2). Catalysed by glutamine synthetase: FMG_0992.
- Carbamoyl phosphate <=> L-Citrulline. Carbamoyl phosphate + L-Ornithine <=> Orthophosphate + L-Citrulline (R01398, EC 2.1.3.3). Catalysed by ornithine carbamoyltransferase: FMG_0456.
- 2-Dehydropantoate <=> (R)-Pantoate. (R)-Pantoate + NADP+ <=> 2-Dehydropantoate + NADPH + H+ (R02472, EC 1.1.1.169). Catalysed by 2-dehydropantoate 2-reductase: FMG_1580.
- dTDP-4-dehydro-beta-L-rhamnose <=> dTDP-L-rhamnose. dTDP-L-rhamnose + NADP+ <=> dTDP-4-dehydro-beta-L-rhamnose + NADPH + H+ (R02777, EC 1.1.1.133). Catalysed by dTDP-4-dehydrorhamnose reductase: FMG_0259.
- Chorismate <=> Prephenate (R01715, EC 5.4.99.5). Catalysed by chorismate mutase: FMG_1239.
- Phenylpyruvate <=> L-Phenylalanine. L-Phenylalanine + 2-Oxoglutarate <=> Phenylpyruvate + L-Glutamate (R00694, EC 2.6.1.1). Catalysed by aspartate aminotransferase: FMG_0750.
- L-Glutamate + L-Cysteine => gamma-L-Glutamyl-L-cysteine. ATP + L-Glutamate + L-Cysteine <=> ADP + Orthophosphate + gamma-L-Glutamyl-L-cysteine (R00894, EC 6.3.2.2). Catalysed by glutamate---cysteine ligase: FMG_1566.
- trans,trans-Farnesyl diphosphate <=> di-trans,poly-cis-Undecaprenyl diphosphate. trans,trans-Farnesyl diphosphate + 8 Isopentenyl diphosphate <=> di-trans,poly-cis-Undecaprenyl diphosphate + 8 Diphosphate (R06447, EC 2.5.1.31). Catalysed by undecaprenyl diphosphate synthase: FMG_0727.
- Acetaldehyde <=> Acetate. Acetaldehyde + NAD+ + H2O <=> Acetate + NADH + H+ (R00710, EC 1.2.1.3). Catalysed by aldehyde dehydrogenase (NAD+): FMG_1327.
- Malonyl-CoA <=> Dodecanoyl-[acyl-carrier protein]. Malonyl-CoA + Acetyl-CoA <=> Dodecanoyl-[acyl-carrier protein] (R11671). Catalysed by 3-oxoacyl-[acyl-carrier protein] reductase: FMG_0818.
- L-Aspartate <=> Oxaloacetate. L-Aspartate + 2-Oxoglutarate <=> Oxaloacetate + L-Glutamate (R00355, EC 2.6.1.1). Catalysed by aspartate aminotransferase: FMG_0750.
- Pyruvate <=> Phosphoenolpyruvate. ATP + Pyruvate <=> ADP + Phosphoenolpyruvate (R00200, EC 2.7.1.40). Catalysed by pyruvate kinase: FMG_1001.
- Pyruvate <=> Acetyl-CoA. Pyruvate + CoA + NAD+ <=> Acetyl-CoA + CO2 + NADH + H+ (R00209, EC 1.2.1.104). Catalysed by dihydrolipoyl dehydrogenase: FMG_0466.
- Pyruvate <=> Acetyl-CoA. 2 Reduced ferredoxin + Acetyl-CoA + CO2 + 2 H+ <=> 2 Oxidized ferredoxin + Pyruvate + CoA (R01196, EC 1.2.7.1). Catalysed by pyruvate ferredoxin oxidoreductase alpha subunit: FMG_0217; pyruvate ferredoxin oxidoreductase beta subunit: FMG_0216; pyruvate ferredoxin oxidoreductase gamma subunit: FMG_0218; pyruvate-ferredoxin/flavodoxin oxidoreductase: FMG_0385.
- L-Tyrosine <=> 3-(4-Hydroxyphenyl)pyruvate. L-Tyrosine + 2-Oxoglutarate <=> 3-(4-Hydroxyphenyl)pyruvate + L-Glutamate (R00734, EC 2.6.1.1). Catalysed by aspartate aminotransferase: FMG_0750.
- Dimethylallyl diphosphate <=> tRNA containing 6-isopentenyladenosine. Dimethylallyl diphosphate + tRNA adenine <=> Diphosphate + tRNA containing 6-isopentenyladenosine (R01122, EC 2.5.1.75). Catalysed by tRNA dimethylallyltransferase: FMG_0745.
- Dimethylallyl diphosphate <=> 1-Hydroxy-2-methyl-2-butenyl 4-diphosphate. Dimethylallyl diphosphate + 2 Oxidized ferredoxin + H2O <=> 1-Hydroxy-2-methyl-2-butenyl 4-diphosphate + 2 Reduced ferredoxin + 2 H+ (R08210, EC 1.17.7.4). Catalysed by 4-hydroxy-3-methylbut-2-en-1-yl diphosphate reductase: FMG_0826.
- 2-Oxoglutarate <=> Succinyl-CoA. 2-Oxoglutarate + CoA + NAD+ <=> Succinyl-CoA + CO2 + NADH + H+ (R08549, EC 1.2.1.105). Catalysed by dihydrolipoyl dehydrogenase: FMG_0466.
- 3-Phospho-D-glycerate <=> 3-Phospho-D-glyceroyl phosphate. ATP + 3-Phospho-D-glycerate <=> ADP + 3-Phospho-D-glyceroyl phosphate (R01512, EC 2.7.2.3). Catalysed by phosphoglycerate kinase: FMG_0792.
- L-Serine <=> Pyruvate. L-Serine <=> Pyruvate + Ammonia (R00220, EC 4.3.1.17). Catalysed by L-serine dehydratase: FMG_1503, FMG_1504.
- L-Cystathionine <=> L-Homocysteine. L-Cystathionine + H2O <=> L-Homocysteine + Ammonia + Pyruvate (R01286, EC 4.4.1.13). Catalysed by cysteine-S-conjugate beta-lyase: FMG_1465.
- 2-Oxo-5-methylthiopentanoic acid <=> Homomethionine. 2-Oxo-5-methylthiopentanoic acid + L-Amino acid <=> Homomethionine + 2-Oxo acid (R08622, EC 2.6.1.-). Catalysed by branched-chain amino acid aminotransferase: FMG_1138.
- L-Homocysteine <=> L-Methionine. 5-Methyltetrahydropteroyltri-L-glutamate + L-Homocysteine <=> Tetrahydropteroyltri-L-glutamate + L-Methionine (R04405, EC 2.1.1.14). Catalysed by 5-methyltetrahydropteroyltriglutamate--homocysteine methyltransferase: FMG_0388.
- D-Glycerate <=> 2-Phospho-D-glycerate. D-Glycerate + ATP <=> 2-Phospho-D-glycerate + ADP (R08572, EC 2.7.1.165). Catalysed by glycerate 2-kinase: FMG_0243.
- 2-Phospho-D-glycerate <=> Phosphoenolpyruvate. 2-Phospho-D-glycerate <=> Phosphoenolpyruvate + H2O (R00658, EC 4.2.1.11). Catalysed by enolase 1/2/3: FMG_0789.
- 2-Phospho-D-glycerate <=> 3-Phospho-D-glycerate (R01518, EC 5.4.2.12). Catalysed by 2,3-bisphosphoglycerate-independent phosphoglycerate mutase: FMG_0790; 2,3-bisphosphoglycerate-independent phosphoglycerate mutase: FMG_0474.
- Ammonia <=> Carbamoyl phosphate. ATP + Ammonia + HCO3- <=> ADP + Carbamoyl phosphate + H2O (R00150, EC 2.7.2.2). Catalysed by carbamate kinase: FMG_1016.
- Links D-Glyceraldehyde and D-Glycerate. D-Glyceraldehyde + NAD+ + H2O <=> D-Glycerate + NADH + H+ (R01752, EC 1.2.1.3). Catalysed by aldehyde dehydrogenase (NAD+): FMG_1327.
- Phosphatidate <=> CDP-diacylglycerol. CTP + Phosphatidate <=> Diphosphate + CDP-diacylglycerol (R01799, EC 2.7.7.41). Catalysed by phosphatidate cytidylyltransferase: FMG_0728.
- Phosphatidate <=> 1-Acyl-sn-glycerol 3-phosphate. Phosphatidate + CoA <=> 1-Acyl-sn-glycerol 3-phosphate + Acyl-CoA (R02241, EC 2.3.1.51). Catalysed by 1-acyl-sn-glycerol-3-phosphate acyltransferase: FMG_0827.
- 1,2-Diacyl-sn-glycerol <=> Phosphatidate. ATP + 1,2-Diacyl-sn-glycerol <=> ADP + Phosphatidate (R02240, EC 2.7.1.107). Catalysed by diacylglycerol kinase (ATP): FMG_0734; diacylglycerol kinase (ATP): FMG_1022.
- sn-Glycerol 3-phosphate <=> Glycerone phosphate. sn-Glycerol 3-phosphate + NAD+ <=> Glycerone phosphate + NADH + H+ (R00842, EC 1.1.1.94). Catalysed by glycerol-3-phosphate dehydrogenase (NAD(P)+): FMG_0523.
- sn-Glycerol 3-phosphate <=> Glycerone phosphate. sn-Glycerol 3-phosphate + NADP+ <=> Glycerone phosphate + NADPH + H+ (R00844, EC 1.1.1.94). Catalysed by glycerol-3-phosphate dehydrogenase (NAD(P)+): FMG_0523.
- sn-Glycerol 3-phosphate <=> 1-Acyl-sn-glycerol 3-phosphate. Acyl phosphate + sn-Glycerol 3-phosphate <=> 1-Acyl-sn-glycerol 3-phosphate + Orthophosphate (R12241, EC 2.3.1.275). Catalysed by acyl phosphate:glycerol-3-phosphate acyltransferase: FMG_0853.
- D-Ribulose 5-phosphate <=> D-Xylulose 5-phosphate (R01529, EC 5.1.3.1). Catalysed by ribulose-phosphate 3-epimerase: FMG_0669.
- D-Fructose 6-phosphate <=> D-Fructose 1,6-bisphosphate. ATP + D-Fructose 6-phosphate <=> ADP + D-Fructose 1,6-bisphosphate (R00756, EC 2.7.1.11). Catalysed by 6-phosphofructokinase 1: FMG_1002; ATP-dependent phosphofructokinase / diphosphate-dependent phosphofructokinase: FMG_0486.
- D-Fructose 1,6-bisphosphate <=> Glycerone phosphate + D-Glyceraldehyde 3-phosphate (R01068, EC 4.1.2.13). Catalysed by fructose-bisphosphate aldolase, class II: FMG_1283.
- D-Glyceraldehyde 3-phosphate <=> Glycerone phosphate (R01015, EC 5.3.1.1). Catalysed by triosephosphate isomerase (TIM): FMG_0791.
- D-Glyceraldehyde 3-phosphate + D-Fructose 6-phosphate <=> D-Erythrose 4-phosphate + D-Xylulose 5-phosphate. D-Fructose 6-phosphate + D-Glyceraldehyde 3-phosphate <=> D-Erythrose 4-phosphate + D-Xylulose 5-phosphate (R01067, EC 2.2.1.1). Catalysed by transketolase: FMG_0796.
- D-Glyceraldehyde 3-phosphate + Sedoheptulose 7-phosphate <=> D-Xylulose 5-phosphate + D-Ribose 5-phosphate. Sedoheptulose 7-phosphate + D-Glyceraldehyde 3-phosphate <=> D-Ribose 5-phosphate + D-Xylulose 5-phosphate (R01641, EC 2.2.1.1). Catalysed by transketolase: FMG_0796.
- D-Ribose 5-phosphate <=> 5-Phospho-alpha-D-ribose 1-diphosphate. ATP + D-Ribose 5-phosphate <=> AMP + 5-Phospho-alpha-D-ribose 1-diphosphate (R01049, EC 2.7.6.1). Catalysed by ribose-phosphate pyrophosphokinase: FMG_1149.
- D-Ribose 5-phosphate <=> D-Ribulose 5-phosphate (R01056, EC 5.3.1.6). Catalysed by ribose 5-phosphate isomerase B: FMG_0342.
- D-Glyceraldehyde 3-phosphate + Sedoheptulose 7-phosphate <=> D-Erythrose 4-phosphate + D-Fructose 6-phosphate. Sedoheptulose 7-phosphate + D-Glyceraldehyde 3-phosphate <=> D-Erythrose 4-phosphate + D-Fructose 6-phosphate (R08575, EC 2.2.1.2). Catalysed by transaldolase: FMG_1537.
- D-Fructose 6-phosphate <=> D-Fructose 1,6-bisphosphate. D-Fructose 1,6-bisphosphate + H2O <=> D-Fructose 6-phosphate + Orthophosphate (R00762, EC 3.1.3.11). Catalysed by fructose-1,6-bisphosphatase III: FMG_0509.
- D-Fructose 6-phosphate <=> D-Fructose 1,6-bisphosphate. Diphosphate + D-Fructose 6-phosphate <=> Orthophosphate + D-Fructose 1,6-bisphosphate (R00764, EC 2.7.1.90). Catalysed by ATP-dependent phosphofructokinase / diphosphate-dependent phosphofructokinase: FMG_0486.
- 2-Oxoadipate <=> Glutaryl-CoA. 2-Oxoadipate + CoA + NAD+ <=> Glutaryl-CoA + CO2 + NADH + H+ (R01933, EC 1.2.1.-). Catalysed by dihydrolipoyl dehydrogenase: FMG_0466.
- L-Arginine <=> L-Citrulline. L-Arginine + H2O <=> L-Citrulline + Ammonia (R00552, EC 3.5.3.6). Catalysed by arginine deiminase: FMG_0455.
- (S)-Malate <=> Fumarate. (S)-Malate <=> Fumarate + H2O (R01082, EC 4.2.1.2). Catalysed by fumarate hydratase, class II: FMG_0012.
- D-Glucose 1-phosphate <=> alpha-D-Glucose 6-phosphate (R00959, EC 5.4.2.2). Catalysed by phosphoglucomutase: FMG_1032.
- alpha-D-Glucose 6-phosphate <=> beta-D-Glucose 6-phosphate (R02739, EC 5.3.1.9). Catalysed by glucose-6-phosphate isomerase: FMG_0282.
- alpha-D-Glucose 6-phosphate <=> beta-D-Fructose 6-phosphate (R02740, EC 5.3.1.9). Catalysed by glucose-6-phosphate isomerase: FMG_0282.
- alpha-D-Glucose 6-phosphate <=> D-Fructose 6-phosphate (R13199, EC 5.3.1.9). Catalysed by glucose-6-phosphate isomerase: FMG_0282.
- D-Glucose 1-phosphate <=> D-Glucose 6-phosphate (R08639, EC 5.4.2.2). Catalysed by phosphoglucomutase: FMG_1032.
- D-Glucose 6-phosphate <=> D-Fructose 6-phosphate (R00771, EC 5.3.1.9). Catalysed by glucose-6-phosphate isomerase: FMG_0282.
- Starch <=> D-Glucose 1-phosphate. Starch + Orthophosphate <=> Amylose + D-Glucose 1-phosphate (R02111, EC 2.4.1.1). Catalysed by glycogen phosphorylase: FMG_0264, FMG_1035; 4-alpha-glucanotransferase: FMG_0201; pullulanase: FMG_1034.
- Starch <=> Maltose + Dextrin. Starch <=> Dextrin + Maltose (R02112, EC 3.2.1.1). Catalysed by alpha-amylase: FMG_0394.
- Maltodextrin <=> Maltose. Maltodextrin + H2O <=> Maltose (R11262, EC 3.2.1.1). Catalysed by alpha-amylase: FMG_0394.
- Succinate <=> Fumarate. Fumarate + Coenzyme M + Coenzyme B <=> Succinate + Coenzyme M 7-mercaptoheptanoylthreonine-phosphate heterodisulfide (R10660, EC 1.3.4.1). Catalysed by fumarate reductase (CoM/CoB) subunit B: FMG_0304.
- L-Threonine <=> Glycine. L-Threonine <=> Glycine + Acetaldehyde (R00751, EC 4.1.2.48). Catalysed by threonine aldolase: FMG_1252.
- Aminofructose 6-phosphate <=> Iminoerythrose 4-phosphate. Aminofructose 6-phosphate + D-Ribose 5-phosphate <=> Iminoerythrose 4-phosphate + Sedoheptulose 7-phosphate (R06590, EC 2.2.1.1). Catalysed by transketolase: FMG_0796.
- AMP <=> ADP. ATP + AMP <=> 2 ADP (R00127, EC 2.7.4.3). Catalysed by adenylate kinase: FMG_0176.
- IMP <=> 1-(5'-Phosphoribosyl)-5-formamido-4-imidazolecarboxamide. IMP + H2O <=> 1-(5'-Phosphoribosyl)-5-formamido-4-imidazolecarboxamide (R01127, EC 3.5.4.10). Catalysed by phosphoribosylaminoimidazolecarboxamide formyltransferase / IMP cyclohydrolase: FMG_1360.
- IMP <=> Xanthosine 5'-phosphate. IMP + NAD+ + H2O <=> Xanthosine 5'-phosphate + NADH + H+ (R01130, EC 1.1.1.205). Catalysed by IMP dehydrogenase: FMG_0309.
- Xanthosine 5'-phosphate <=> Xanthine. Xanthosine 5'-phosphate + Diphosphate <=> Xanthine + 5-Phospho-alpha-D-ribose 1-diphosphate (R02142, EC 2.4.2.22, 2.4.2.8). Catalysed by hypoxanthine phosphoribosyltransferase: FMG_0806, FMG_0995; xanthine phosphoribosyltransferase: FMG_1031.
- Xanthosine <=> Xanthine. Xanthosine + Orthophosphate <=> Xanthine + alpha-D-Ribose 1-phosphate (R02297, EC 2.4.2.1). Catalysed by purine-nucleoside phosphorylase: FMG_0404.
- L-Asparagine <=> L-Aspartate. ATP + L-Aspartate + Ammonia <=> AMP + Diphosphate + L-Asparagine (R00483, EC 6.3.1.1). Catalysed by aspartate--ammonia ligase: FMG_0872.
- L-Asparagine <=> L-Aspartate. L-Asparagine + H2O <=> L-Aspartate + Ammonia (R00485, EC 3.5.1.1). Catalysed by L-asparaginase: FMG_0597.
- 5-Phosphoribosylamine <=> 5-Phospho-alpha-D-ribose 1-diphosphate. 5-Phosphoribosylamine + Diphosphate + L-Glutamate <=> L-Glutamine + 5-Phospho-alpha-D-ribose 1-diphosphate + H2O (R01072, EC 2.4.2.14). Catalysed by amidophosphoribosyltransferase: FMG_1362.
- L-Leucine <=> 4-Methyl-2-oxopentanoate. L-Leucine + 2-Oxoglutarate <=> 4-Methyl-2-oxopentanoate + L-Glutamate (R01090, EC 2.6.1.42). Catalysed by branched-chain amino acid aminotransferase: FMG_1138.
- Apo-[acyl-carrier protein] <=> Acyl-carrier protein. CoA + Apo-[acyl-carrier protein] <=> Adenosine 3',5'-bisphosphate + Acyl-carrier protein (R01625, EC 2.7.8.7). Catalysed by holo-[acyl-carrier protein] synthase: FMG_1196.
- 5'-Phosphoribosylglycinamide <=> 5'-Phosphoribosyl-N-formylglycinamide. 10-Formyltetrahydrofolate + 5'-Phosphoribosylglycinamide <=> Tetrahydrofolate + 5'-Phosphoribosyl-N-formylglycinamide (R04325, EC 2.1.2.2). Catalysed by phosphoribosylglycinamide formyltransferase 1: FMG_1361.
- 5'-Phosphoribosyl-N-formylglycinamide <=> 2-(Formamido)-N1-(5'-phosphoribosyl)acetamidine. ATP + 5'-Phosphoribosyl-N-formylglycinamide + L-Glutamine + H2O <=> ADP + Orthophosphate + 2-(Formamido)-N1-(5'-phosphoribosyl)acetamidine + L-Glutamate (R04463, EC 6.3.5.3). Catalysed by phosphoribosylformylglycinamidine synthase: FMG_1359.
- 2-(Formamido)-N1-(5'-phosphoribosyl)acetamidine <=> Aminoimidazole ribotide. ATP + 2-(Formamido)-N1-(5'-phosphoribosyl)acetamidine <=> ADP + Orthophosphate + Aminoimidazole ribotide (R04208, EC 6.3.3.1). Catalysed by phosphoribosylformylglycinamidine cyclo-ligase: FMG_0311.
- 5-Carboxyamino-1-(5-phospho-D-ribosyl)imidazole <=> 1-(5-Phospho-D-ribosyl)-5-amino-4-imidazolecarboxylate (R07405, EC 5.4.99.18). Catalysed by 5-(carboxyamino)imidazole ribonucleotide mutase: FMG_0310.
- 1-(5-Phospho-D-ribosyl)-5-amino-4-imidazolecarboxylate <=> 1-(5'-Phosphoribosyl)-5-amino-4-(N-succinocarboxamide)-imidazole. ATP + 1-(5-Phospho-D-ribosyl)-5-amino-4-imidazolecarboxylate + L-Aspartate <=> ADP + Orthophosphate + 1-(5'-Phosphoribosyl)-5-amino-4-(N-succinocarboxamide)-imidazole (R04591, EC 6.3.2.6). Catalysed by phosphoribosylaminoimidazole-succinocarboxamide synthase: FMG_1363.
- 1-(5'-Phosphoribosyl)-5-amino-4-(N-succinocarboxamide)-imidazole <=> 1-(5'-Phosphoribosyl)-5-amino-4-imidazolecarboxamide. 1-(5'-Phosphoribosyl)-5-amino-4-(N-succinocarboxamide)-imidazole <=> Fumarate + 1-(5'-Phosphoribosyl)-5-amino-4-imidazolecarboxamide (R04559, EC 4.3.2.2). Catalysed by adenylosuccinate lyase: FMG_1358.
- 1-(5'-Phosphoribosyl)-5-amino-4-imidazolecarboxamide <=> 1-(5'-Phosphoribosyl)-5-formamido-4-imidazolecarboxamide. 10-Formyltetrahydrofolate + 1-(5'-Phosphoribosyl)-5-amino-4-imidazolecarboxamide <=> Tetrahydrofolate + 1-(5'-Phosphoribosyl)-5-formamido-4-imidazolecarboxamide (R04560, EC 2.1.2.3). Catalysed by phosphoribosylaminoimidazolecarboxamide formyltransferase / IMP cyclohydrolase: FMG_1360.
- UDP-glucose <=> D-Glucose 1-phosphate. UTP + D-Glucose 1-phosphate <=> Diphosphate + UDP-glucose (R00289, EC 2.7.7.9). Catalysed by UTP--glucose-1-phosphate uridylyltransferase: FMG_1511.
- Enzyme N6-(dihydrolipoyl)lysine + NAD+ <=> Enzyme N6-(lipoyl)lysine + NADH + H+ (R07618, EC 1.8.1.4). Catalysed by dihydrolipoyl dehydrogenase: FMG_0466.

## Other genes on the map
- FMG_0800: pyruvate phosphate dikinase [K01006; EC 2.7.9.1]
- FMG_0850: fatty acid/phospholipid synthesis protein [K03621; EC 2.3.1.274]

This pathway is Biosynthesis of secondary metabolites - Finegoldia magna.
KEGG pathway fma01110
Class: Pathway map

## Modules complete in this genome
- C10-C20 isoprenoid biosynthesis, bacteria (M00364)

## Related pathways
- Glycolysis / Gluconeogenesis; Citrate cycle (TCA cycle); Pentose phosphate pathway; Ascorbate and aldarate metabolism; Arginine biosynthesis; Purine metabolism; Alanine, aspartate and glutamate metabolism; Glycine, serine and threonine metabolism; Monobactam biosynthesis; Cysteine and methionine metabolism; Valine, leucine and isoleucine degradation; Valine, leucine and isoleucine biosynthesis; Lysine biosynthesis; Histidine metabolism; Tryptophan metabolism; Phenylalanine, tyrosine and tryptophan biosynthesis; Cyanoamino acid metabolism; Starch and sucrose metabolism; Streptomycin biosynthesis; Glycerophospholipid metabolism; Glyoxylate and dicarboxylate metabolism; Butanoate metabolism; Riboflavin metabolism; Pantothenate and CoA biosynthesis; Terpenoid backbone biosynthesis
